Purine metabolism in an organism or community that the file does not name
Subsystem of 2025-01-21-mbm-glucose-gf (C-CoMP-STC/GEM-mit1002), a genome-scale metabolic model of an organism or community that the file does not name. It holds 50 reactions and 30 genes.
The model file names no subsystems; reactions are grouped by the subsystem or pathway that their identifiers have in BiGG, VMH, KEGG or MetaCyc, so a group may be only a fragment of its pathway.

- H2O + Guanosine 3',5'-bis(diphosphate) => PPi + GDP in the cytosol. guanosine-3',5'-bis(diphosphate) 3'-diphosphohydrolase (EC 3.1.7.2), encoded by 103_gene.
- Pyruvate + dGTP <=> Phosphoenolpyruvate + H+ + dGDP in the cytosol. dGTP:pyruvate 2-O-phosphotransferase (EC 2.7.1.40), encoded by 2326_gene.
- Pyruvate + dATP <=> Phosphoenolpyruvate + H+ + dADP in the cytosol. dATP:pyruvate 2-O-phosphotransferase (EC 2.7.1.40), encoded by 2326_gene.
- ATP + H+ + dGMP <=> ADP + dGDP in the cytosol. ATP:(d)GMP phosphotransferase (EC 2.7.4.8, 2.7.4.12), encoded by 101_gene.
- H2O + AMP => Phosphate + Adenosine in the cytosol. Adenosine 5'-monophosphate phosphohydrolase (EC 3.1.3.5), encoded by 686_gene and 684_gene and 685_gene.
- H2O + H+ + Adenosine => NH3 + Inosine in the cytosol. Adenosine aminohydrolase (EC 3.5.4.4), encoded by 1516_gene.
- H2O + Inosine <=> D-Ribose + HYXN in the cytosol. Inosine ribohydrolase (EC 3.2.2.1, 3.2.2.8, 3.2.2.2), encoded by 2886_gene.
- H2O + Xanthosine <=> D-Ribose + XAN in the cytosol. Xanthosine ribohydrolase (EC 3.2.2.1, 3.2.2.8), encoded by 2886_gene.
- H2O + Guanosine <=> D-Ribose + Guanine in the cytosol. Guanosine ribohydrolase (EC 3.2.2.1, 3.2.2.8), encoded by 2886_gene.
- PRPP + Guanine => PPi + H+ + GMP in the cytosol. GMP:diphosphate 5-phospho-alpha-D-ribosyltransferase (EC 2.4.2.22, 2.4.2.7, 2.4.2.8), encoded by 1584_gene.
- H2O + GMP => Phosphate + Guanosine in the cytosol. Guanosine 5'-monophosphate phosphohydrolase (EC 3.1.3.5), encoded by 686_gene and 684_gene and 685_gene.
- ATP + H+ + GMP <=> ADP + GDP in the cytosol. ATP:GMP phosphotransferase (EC 2.7.4.8), encoded by 101_gene.
- H2O + NAD + XAN => NADH + H+ + Urate in the cytosol. xanthine:NAD+ oxidoreductase (EC 1.1.1.204, 1.17.1.4), encoded by 2831_gene.
- PRPP + HYXN => PPi + H+ + IMP in the cytosol. IMP:diphosphate phospho-D-ribosyltransferase (EC 2.4.2.8), encoded by 1584_gene.
- GTP + L-Aspartate + IMP => Phosphate + GDP + 2 H+ + Adenylosuccinate in the cytosol. IMP:L-aspartate ligase (GDP-forming) (EC 6.3.4.4), encoded by 516_gene.
- H2O + IMP => Phosphate + Inosine in the cytosol. Inosine 5'-monophosphate phosphohydrolase (EC 3.1.3.5, 3.1.3.99), encoded by 686_gene and 684_gene and 685_gene.
- H2O + IMP <=> FAICAR in the cytosol. IMP 1,2-hydrolase (decyclizing) (EC 2.1.2.3, 3.5.4.10), encoded by 3838_gene.
- 10-Formyltetrahydrofolate + AICAR <=> Tetrahydrofolate + FAICAR in the cytosol. 10-Formyltetrahydrofolate:5'-phosphoribosyl-5-amino-4-imidazolecarboxamide formyltransferase (EC 2.1.2.3), encoded by 3838_gene.
- 10-Formyltetrahydrofolate + GAR <=> H+ + Tetrahydrofolate + N-Formyl-GAR in the cytosol. 10-Formyltetrahydrofolate:5'-phosphoribosylglycinamide formyltransferase (EC 2.1.2.2), encoded by 2135_gene.
- H2O + ATP + L-Glutamine + N-Formyl-GAR => ADP + Phosphate + L-Glutamate + H+ + 5'-Phosphoribosylformylglycinamidine in the cytosol. 5'-Phosphoribosylformylglycinamide:L-glutamine amido-ligase (ADP-forming) (EC 6.3.5.3), encoded by 1000_gene.
- ATP + 5'-Phosphoribosylformylglycinamidine => ADP + Phosphate + H+ + AIR in the cytosol. 2-(Formamido)-N1-(5-phosphoribosyl)acetamidine cyclo-ligase (ADP-forming) (EC 6.3.3.1), encoded by 2134_gene.
- ATP + H2CO3 + AIR => ADP + Phosphate + H+ + 5-phosphoribosyl-5-carboxyaminoimidazole in the cytosol. 5-amino-1-(5-phospho-D-ribosyl)imidazole:carbon-dioxide ligase (ADP-forming) (EC 6.3.4.18), encoded by 506_gene.
- 5-phosphoribosyl-5-carboxyaminoimidazole <=> 5'-Phosphoribosyl-4-carboxy-5-aminoimidazole in the cytosol. 5-carboxyamino-1-(5-phospho-D-ribosyl)imidazole carboxymutase (EC 5.4.99.18), encoded by 505_gene.
- ATP + L-Aspartate + 5'-Phosphoribosyl-4-carboxy-5-aminoimidazole => SAICAR + ADP + Phosphate + H+ in the cytosol. 1-(5-Phosphoribosyl)-5-amino-4-carboxyimidazole:L-aspartate ligase (ADP-forming) (EC 6.3.2.6), no gene assigned.
- SAICAR => H+ + Fumarate + AICAR in the cytosol. 1-(5'-Phosphoribosyl)-5-amino-4-(N-succinocarboxamide)-imidazole AMP-lyase (EC 4.3.2.2), no gene assigned.
- H2O + NAD + IMP => NADH + H+ + XMP in the cytosol. IMP:NAD+ oxidoreductase (EC 1.1.1.205), no gene assigned.
- H2O + XMP => Phosphate + Xanthosine in the cytosol. Xanthosine 5'-phosphate phosphohydrolase (EC 3.1.3.5), encoded by 686_gene and 684_gene and 685_gene.
- ATP + NH3 + XMP => PPi + AMP + 3 H+ + GMP in the cytosol. Xanthosine-5'-phosphate:ammonia ligase (AMP-forming) (EC 6.3.4.1, 6.3.5.2), no gene assigned.
- NH3 + IMP => H2O + AMP + H+ in the cytosol. AMP aminohydrolase (EC 3.5.4.17, 3.5.4.6), no gene assigned.
- H2O + dGTP <=> Deoxyguanosine + Triphosphate in the cytosol. dGTP triphosphohydrolase (EC 3.1.5.1), encoded by 2224_gene.
- H2O + GDP => Phosphate + 2 H+ + GMP in the cytosol. GDP phosphohydrolase (EC 3.6.1.5, 3.6.1.6, 3.6.1.42), encoded by 476_gene.
- H2O + ADPribose => AMP + 2 H+ + ribose-5-phosphate in the cytosol. ADPribose ribophosphohydrolase (EC 3.6.1.-, 3.6.1.53, 3.6.1.13, 3.6.1.21), encoded by 1417_gene and 651_gene.
- ATP + NH3 + ribose-5-phosphate => ADP + Phosphate + H+ + 5-Phosphoribosylamine in the cytosol. Ribose-5-phosphate:ammonia ligase (ADP-forming) (EC 6.3.4.7), no gene assigned.
- ATP + Glycine + 5-Phosphoribosylamine => ADP + Phosphate + H+ + GAR in the cytosol. 5-Phospho-D-ribosylamine:glycine ligase (ADP-forming) (EC 6.3.4.13), encoded by 3840_gene.
- ADP + trdrd => H2O + dADP + trdox in the cytosol. 2'-Deoxyadenosine 5'-diphosphate:oxidized-thioredoxin 2'-oxidoreductase (EC 1.17.4.1), encoded by 2111_gene or 2110_gene.
- Pyruvate + GTP => GDP + Phosphoenolpyruvate + H+ in the cytosol. GTP:pyruvate 2-O-phosphotransferase (EC 2.7.1.40), encoded by 2326_gene.
- ATP + GTP => AMP + 2 H+ + Guanosine 5'-triphosphate,3'-diphosphate in the cytosol. ATP:GTP 3'-diphosphotransferase (EC 2.7.6.5), encoded by 774_gene or 103_gene.
- ATP => PPi + H+ + cAMP in the cytosol. ATP diphosphate-lyase (cyclizing; 3',5'-cyclic-AMP-forming) (EC 4.6.1.1), encoded by 2823_gene.
- H2O + cAMP <=> AMP + H+ in the cytosol. Adenosine 3',5'-phosphate 5'-nucleotidohydrolase (EC 3.1.4.53, 3.1.4.17), encoded by 653_gene.
- H2O + dGTP => PPi + 2 H+ + dGMP in the cytosol. 2'-Deoxyguanosine 5'-triphosphate diphosphohydrolase (EC 3.6.1.19, 3.6.1.-), encoded by 775_gene.
- H2O + dGMP => Phosphate + Deoxyguanosine in the cytosol. 2'-Deoxyguanosine 5'-monophosphate phosphohydrolase (EC 3.1.3.5), encoded by 686_gene and 684_gene and 685_gene.
- H2O + dAMP => Phosphate + Deoxyadenosine in the cytosol. 2'-Deoxyadenosine 5'-monophosphate phosphohydrolase (EC 3.1.3.5), encoded by 686_gene and 684_gene and 685_gene.
- H2O + H+ + Deoxyadenosine => NH3 + Deoxyinosine in the cytosol. Deoxyadenosine aminohydrolase (EC 3.5.4.4), encoded by 1516_gene.
- H2O + GTP => PPi + 2 H+ + GMP in the cytosol. GTP diphosphohydrolase (diphosphate-forming) (EC 3.6.1.19, 3.6.1.8), encoded by 775_gene.
- GDP + trdrd => H2O + dGDP + trdox in the cytosol. 2'-Deoxyguanosine 5'-diphosphate:oxidized-thioredoxin 2'-oxidoreductase (EC 1.17.4.1), encoded by (500_gene and 1266_gene) or (2111_gene and 2110_gene).
- H2O + ATP => PPi + AMP + 2 H+ in the cytosol. ATP diphosphohydrolase (diphosphate-forming) (EC 3.6.1.8), encoded by 775_gene.
- 5-Hydroxy-2-oxo-4-ureido-2,5-dihydro-1H-imidazole-5-carboxylate => CO2 + (R)-Allantoin in the cytosol. rxn04457, no gene assigned.
- ATP + H2O => ADP + Phosphate + H+ in the cytosol. ATP hydrolysis (EC 3.6.3.24, 3.6.3.11, 3.6.3.31, 3.6.3.35, 3.6.4.11, 3.6.1.15, 3.6.3.53, 3.6.3.28, 3.6.4.12, 3.6.4.3, 3.6.3.50, 3.6.3.20, 3.6.3.14, 3.6.4.6, 3.6.3.34, 3.6.3.46, 3.6.3.25, 3.6.3.39, 3.6.3.44, 3.6.3.2, 3.6.3.38, 3.6.1.8, 3.6.3.36, 3.6.3.47, 3.6.1.3, 3.6.3.27, 3.6.3.51, 3.6.3.26, 3.6.3.33, 3.6.3.23, 3.6.3.18, 3.6.3.40, 3.6.3.29, 3.6.3.9, 3.6.3.22, 3.6.3.15, 3.6.3.43, 3.6.3.49, 3.6.3.17, 3.6.1.5, 3.6.4.8, 3.6.3.16, 3.6.3.55, 3.6.3.32, 3.6.3.21, 3.6.3.42, 3.6.3.6, 3.6.3.19, 3.6.3.10, 3.6.3.7, 3.6.3.5, 3.6.3.3, 3.6.4.1, 3.6.3.48, 3.6.4.4, 3.6.3.37, 3.6.3.12, 3.6.3.1, 3.6.3.54, 3.6.3.52, 3.6.4.13, 3.6.4.5, 3.6.4.2, 3.6.3.4, 3.6.3.41, 3.6.4.7, 3.6.4.9, 3.6.4.10, 3.6.3.30, 3.6.3.8), no gene assigned.
- ATP + AMP + H+ => 2 ADP in the cytosol. ATP:AMP phosphotransferase (EC 2.7.4.3), no gene assigned.
- ATP + GDP => ADP + GTP in the cytosol. ATP:GDP phosphotransferase (EC 2.7.4.6), no gene assigned.